AGORA2 Bacteroides fragilis 638R: Pentose and glucuronate interconversions
Organism: Bacteroides fragilis 638R
9 reactions and 15 genes.

1. arabinose-5-phosphate isomerase (A5PISO), EC 5.3.1.13
   D-ribulose 5-phosphate(2-) <-> D-Arabinose 5-phosphate  (cytosol)
   Genes: 862962.26.peg.123

2. glucuronate isomerase (D-glucuronate) (GUI1), EC 5.3.1.12
   D-glucuronate <-> D-Fructuronate  (cytosol)
   Genes: 862962.26.peg.2449

3. Mannonate oxidoreductase (MANAO), EC 1.1.1.57
   D-Mannonate + NAD+ <-> D-Fructuronate + H+ + NADH  (cytosol)
   Genes: 862962.26.peg.129

4. glucuronate isomerase (D-galacturonate) (GUI2), EC 5.3.1.12
   D-Galacturonate <-> D-Tagaturonate  (cytosol)
   Genes: 862962.26.peg.2449

5. D-mannonate hydrolyase (MNNH), EC 4.2.1.8
   D-Mannonate -> 2-Dehydro-3-deoxy-D-gluconate + H2O  (cytosol)
   Genes: 862962.26.peg.128

6. 2-dehydro-3-deoxygluconokinase (DDGLK), EC 2.7.1.178, 2.7.1.45
   2-Dehydro-3-deoxy-D-gluconate + ATP -> 2-Dehydro-3-deoxy-D-gluconate 6-phosphate + ADP + H+  (cytosol)
   Genes: 862962.26.peg.2807

7. L-ribulose-5-phosphate 3-epimerase (RB5PE), EC 5.1.3.22, 5.-.-.-
   L-Ribulose 5-phosphate <-> L-Xylulose 5-phosphate  (cytosol)
   Genes: 862962.26.peg.3896

8. UDPglucoseNAD+ oxidoreductase (UDPGDr), EC 1.1.1.22
   H2O + 2 NAD+ + UDPglucose <-> 3 H+ + 2 NADH + UDP-D-glucuronate  (cytosol)
   Genes: 862962.26.peg.4671 or 862962.26.peg.804 or 862962.26.peg.824 or 862962.26.peg.1557 or 862962.26.peg.1099 or 862962.26.peg.808 or 862962.26.peg.823 or 862962.26.peg.2453

9. xylose isomerase (XYLI1), EC 5.3.1.5
   aldehydo-D-xylose <-> D-xylulose  (cytosol)
   Genes: 862962.26.peg.2419